AGORA2 Ruminococcus bromii L2 63: Lysine metabolism
Organism: Ruminococcus bromii L2 63
10 reactions and 11 genes.

reaction | equation | compartment | EC | gene rule | PMID
4HTHDS: 4-hydroxy-tetrahydrodipicolinate synthase | L-Aspartate 4-semialdehyde + Pyruvate <=> 4-hydroxy-tetrahydrodipicolinate + Water + proton | cytosol | - | 657321.5.499.peg | -
4HTHDR: 4-hydroxy-tetrahydrodipicolinate reductase | 4-hydroxy-tetrahydrodipicolinate + proton + Nicotinamide adenine dinucleotide - reduced <=> Water + Nicotinamide adenine dinucleotide + 2,3,4,5-Tetrahydrodipicolinate | cytosol | - | 657321.5.498.peg | -
26DAPLLAT: L,L-diaminopimelate aminotransferase | LL-2,6-Diaminoheptanedioate + 2-Oxoglutarate <=> L-glutamate + Water + proton + 2,3,4,5-Tetrahydrodipicolinate | cytosol | 2.6.1.83 | 657321.5.peg.126 | -
DAPDA: N-acetyl-L,L-diaminopimelate deacetylase | Water + N6-Acetyl-LL-2,6-diaminoheptanedioate <=> LL-2,6-Diaminoheptanedioate + Acetate | cytosol | 3.5.1.47 | 657321.5.124_17.peg | -
DAPE: diaminopimelate epimerase | LL-2,6-Diaminoheptanedioate <=> meso-2,6-Diaminoheptanedioate | cytosol | 5.1.1.7 | 657321.5.peg.124 | -
DAPDC: diaminopimelate decarboxylase | meso-2,6-Diaminoheptanedioate + proton => Carbon dioxide + L-lysine | cytosol | 4.1.1.20 | 657321.5.peg.273 or 657321.5.peg.455 | -
LYSDC: lysine decarboxylase | proton + L-lysine => 1,5-Diaminopentane + Carbon dioxide | cytosol | 4.1.1.18 | 657321.5.peg.474 | -
DHDPS: dihydrodipicolinate synthase | L-Aspartate 4-semialdehyde + Pyruvate => 2,3-Dihydrodipicolinate + 2 Water + proton | cytosol | 4.3.3.7 | 657321.5.peg.499 | -
DHDPRy: dihydrodipicolinate reductase (NADPH) | 2,3-Dihydrodipicolinate + proton + Nicotinamide adenine dinucleotide phosphate - reduced => Nicotinamide adenine dinucleotide phosphate + 2,3,4,5-Tetrahydrodipicolinate | cytosol | 1.3.1.26 | 657321.5.peg.498 | -
L2A6ODs: L-2-Amino-6-oxopimelate conversion to 2,3,4,5-Tetrahydrodipicolinate (spontaneous) | L-2-Amino-6-oxopimelate => Water + proton + 2,3,4,5-Tetrahydrodipicolinate | cytosol | - | 657321.5.126_12.peg | -